Propanoate metabolism in Escherichia coli 88 1467
Subsystem of AGORA2 Escherichia coli 88 1467, a genome-scale metabolic model of Escherichia coli 88 1467, version 2.01. It holds 18 reactions and 32 genes.

reaction | equation | compartment | EC | gene rule | PMID
2-Hydroxybutyrate:NAD+ Oxidoreductase | 2-Hydroxybutyrate + Nicotinamide adenine dinucleotide ⇌ 2-Oxobutanoate + proton + Nicotinamide adenine dinucleotide - reduced | cytosol | 1.1.1.27 | BD99_RS03960 | -
2-Oxobutanoate formate lyase | 2-Oxobutanoate + Coenzyme A → Formate + Propanoyl-CoA | cytosol | 2.3.1.54 | (BD99_RS06375 or BD99_RS02110) or BD99_RS06375 | -
2-Methylcitrate Synthase | Water + Oxaloacetate + Propanoyl-CoA → 2-methylcitrate(3-) + Coenzyme A + proton | cytosol | 2.3.3.5 | (WP_001285914.1 or BD99_RS22100) or BD99_RS01835 | -
2-methylcitrate dehydratase | 2-methylcitrate(3-) → (Z)-but-2-ene-1,2,3-tricarboxylate + Water | cytosol | 4.2.1.79 | BD99_RS22095 or WP_001275870.1 | -
2-methylisocitrate dehydratase | (Z)-but-2-ene-1,2,3-tricarboxylate + Water → (2S,3R)-3-hydroxybutane-1,2,3-tricarboxylate | cytosol | 4.2.1.99 | - | -
methylisocitrate lyase | (2S,3R)-3-hydroxybutane-1,2,3-tricarboxylate ⇌ Pyruvate + Succinate | cytosol | 4.1.3.30 | BD99_RS22105 or WP_000052201.1 | -
Malonyl CoA pyruvate carboxytransferase | Malonyl-CoA + Pyruvate ⇌ Acetyl-CoA + Oxaloacetate | cytosol | - | BD99_RS00610 | -
S 2 Methyl 3 oxopropanoyl CoA pyruvate carboxyltransferase | (S)-methylmalonyl-CoA(5-) + Pyruvate ⇌ Oxaloacetate + Propanoyl-CoA | cytosol | - | BD99_RS00610 | -
Propanoyl-CoA:acetyl-CoA C-acyltransferase | choloyl-CoA(4-) + Propanoyl-CoA ⇌ 3alpha,7alpha,12alpha-trihydroxy-24-oxo-5beta-cholestan-26-oyl-CoA(4-) + Coenzyme A | cytosol | - | WP_001301800.1 or BD99_RS22055 | -
Phosphate acetyltransferase | hydrogenphosphate + Propanoyl-CoA → Coenzyme A + Propanoyl phosphate | cytosol | 2.3.1.8 | WP_000086716.1 or BD99_RS10325 or WP_000582946.1 | -
Propionate kinase | ADP + Propanoyl phosphate ⇌ ATP + Propionate | cytosol | 2.7.2.1 | (WP_000095707.1 or BD99_RS06370 or BD99_RS10330) or (BD99_RS06370 or WP_001301837.1) or (WP_001301837.1 or BD99_RS06370) | -
Acetate Coenzyme A Ligase (ADP-Forming) | ATP + Coenzyme A + Propionate → ADP + hydrogenphosphate + Propanoyl-CoA | cytosol | 6.2.1.13 | (WP_000078217.1 or BD99_RS01455) and (BD99_RS22090 or WP_000010271.1) | -
Acetyl Coenzyme A Synthase (Propionate) | ATP + Coenzyme A + Propionate → AMP + Propanoyl-CoA + Diphosphate | cytosol | 6.2.1.17 | WP_000010271.1 or BD99_RS22090 | -
3-Hydroxypropionate Dehydrogenase | 3-hydroxypropionate + Nicotinamide adenine dinucleotide ⇌ proton + 3-oxopropanoate + Nicotinamide adenine dinucleotide - reduced | cytosol | 1.1.1.59 | BD99_RS14850 | -
3-Oxopropanoate:NADP+ oxidoreductase (decarboxylating, CoA-acetylating) | Coenzyme A + 3-oxopropanoate + Nicotinamide adenine dinucleotide phosphate ⇌ proton + Malonyl-CoA + Nicotinamide adenine dinucleotide phosphate - reduced | cytosol | - | BD99_RS04980 or WP_000799956.1 | -
Acetoacetyl Coenzyme A:Acetate Coa-Transferase | Acetoacetate + ATP + Coenzyme A → Acetoacetyl-CoA + AMP + Diphosphate | cytosol | 6.2.1.16 | unknown gene and (WP_000954308.1 or BD99_RS13350) | -
ATP:branched-chain-fatty-acid 1-phosphotransferase | ATP + proton + Isobutyrate, 2-Methylpropanoate ⇌ 2-Methylpropanoyl phosphate + ADP | cytosol | - | WP_001290322.1 | -
Methylmalonyl-CoA mutase | Succinyl-CoA ⇌ (R)-methylmalonyl-CoA(5-) | cytosol | 5.4.99.2 | BD99_RS07310 or WP_000064252.1 | -